D-Glutamine and D-glutamate metabolism in Francisella philomiragia subsp. philomiragia (strain ATCC 25017)
Subsystem of Path2Models BMID000000140959, a genome-scale metabolic model of Francisella philomiragia subsp. philomiragia (strain ATCC 25017). It holds 7 reactions and 9 genes.
The model assigns no subsystems; reactions are grouped by the KEGG pathway of their KEGG reaction, so a group may be only a fragment of its pathway. Arrows are two-way because the pipeline did not curate directions.

- H2O + L-glutamine zwitterion ⇌ NH4(+) + L-glutamate in the intracellular. L-Glutamine amidohydrolase (EC 1.4.1.13, 1.4.7.1, 3.5.1.2, 3.5.1.38, 4.3.3.6, 6.3.5.4, 6.3.5.5), encoded by Fphi_0653 or Fphi_0652. KEGG R00256.
- H2O + NADP(+) + L-glutamate ⇌ H(+) + NH4(+) + 2-oxoglutarate + NADPH in the intracellular. L-Glutamate:NADP+ oxidoreductase (deaminating) (EC 1.4.1.13, 1.4.1.2, 1.4.1.3, 1.4.1.4), encoded by Fphi_1107 or Fphi_0015 or Fphi_0426 or Fphi_0882. KEGG R00248.
- H2O + NAD(+) + L-glutamate ⇌ H(+) + NADH(2-) + NH4(+) + 2-oxoglutarate in the intracellular. L-glutamate:NAD+ oxidoreductase (deaminating) (EC 1.4.1.2, 1.4.1.3, 1.4.1.4), encoded by Fphi_1107 or Fphi_0015 or Fphi_0426 or Fphi_0882. KEGG R00243.
- NH4(+) + D-glutamate ⇌ D-glutamine + H2O in the intracellular. D-Glutamine amidohydrolase (EC 3.5.1.2, 3.5.1.35, 3.5.1.38), encoded by Fphi_0653. KEGG R01579.
- L-glutamate ⇌ D-glutamate in the intracellular. glutamate racemase (EC 5.1.1.3), encoded by Fphi_0091. KEGG R00260.
- H(+) + ADP + phosphate + UDP-N-acetylmuramoyl-L-alanyl-D-glutamate(4-) ⇌ UDP-N-acetylmuramoyl-L-alaninate(3-) + ATP + D-glutamate in the intracellular. UDP-N-acetylmuramoyl-L-alanine:D-glutamate ligase(ADP-forming) (EC 6.3.2.9), encoded by Fphi_0295. KEGG R02783.
- H(+) + UDP-N-acetylmuramoyl-L-alaninate(3-) + ADP + phosphate ⇌ ATP + L-alanine zwitterion + UDP-N-acetyl-alpha-D-muramate in the intracellular. UDP-N-acetylmuramate:L-alanine ligase (ADP-forming) (EC 6.3.2.8), encoded by Fphi_0754. KEGG R03193.

Genes: Fphi_1107, Fphi_0015, Fphi_0426, Fphi_0882, Fphi_0653, Fphi_0652, Fphi_0754, Fphi_0295, Fphi_0091